Acidaminococcus fermentans DSM 20731 (cgj-tang/MAMBO_MCMC_run): Glycine and Serine Metabolism
Organism: Acidaminococcus fermentans DSM 20731
4 reactions and 3 genes.
The model file names no subsystems; reactions are grouped by the subsystem or pathway that their identifiers have in BiGG, VMH, KEGG or MetaCyc, so a group may be only a fragment of its pathway.

- ATP + D-glycerate → D-Glycerate 2-phosphate + ADP + proton in the cytosol. glycerate kinase (EC 2.7.1.31), encoded by g.2555.peg.1394.
- 3-phosphonatooxypyruvate(3-) + L-glutamate(1-) → 2-Oxoglutarate + O-Phospho-L-serine in the cytosol. phosphoserine transaminase (EC 2.6.1.52), encoded by 591001.3.peg.236.
- Water + O-Phospho-L-serine → hydrogenphosphate + L-serine in the cytosol. phosphoserine phosphatase (L-serine) (EC 3.1.3.3), no gene assigned.
- L-serine + 5,6,7,8-Tetrahydrofolate ⇌ Glycine + Water + 5,10-Methylenetetrahydrofolate in the cytosol. glycine hydroxymethyltransferase, reversible (EC 2.1.2.1), encoded by 591001.3.peg.452.